A KEGG organism pathway
Organism: Sphingopyxis sp. BSN-002 (Prokaryotes > Bacteria > Alphaproteobacteria > Sphingopyxis)
Genes are placed on KEGG's reference pathway by orthology. The organism may not use every step.

## Genes
* L7H23_11810: epoxide hydrolase [K21159]

Name of this pathway: Biosynthesis of enediyne antibiotics - Sphingopyxis sp. BSN-002
KEGG pathway spbs01059
Class: Metabolism > Metabolism of terpenoids and polyketides

Enediyne natural products are potent antitumor antibiotics produced by a variety of Actinomycetes. Enediyne has a unique structure consisting of three building blocks: aromatic, sugar and enediyne core. The enediyne core contains two acetylenic groups conjugated to a double bond in a 9- or 10-membered ring, and it is synthesized by an iterative type I polyketide synthase and other tailoring proteins. The 10-membered enediyne such as calicheamicin also contains an allylic trisulfide group, which acts as a trigger for diradical formation. This diagram shows the biosynthesis of C-1027, maduropeptin, neocarzinostatin, kedarcidin and calicheamicin. Some aromatic moieties are synthesized via iterative type I polyketide synthases, and others are derived from chorismate and aromatic amino acids such as tyrosine and azatyrosine. Finally, the aromatic and sugar building blocks are attached to the enediyne core by acyltransferases, condensation enzymes and glucosyltransferases.
